A KEGG organism pathway
Organism: Palleronia sp. THAF1 (Prokaryotes > Bacteria > Alphaproteobacteria > Palleronia)
The steps and any description are KEGG's general ones. This genome's genes are matched to them by orthology.

Genes:
  nth (FIU81_03960): Endonuclease III [K10773; EC 3.2.2.-, 4.2.99.18]
  mutY (FIU81_15255): A/G-specific adenine glycosylase [K03575; EC 3.2.2.31]
  mutM1 (FIU81_15265): Formamidopyrimidine-DNA glycosylase [K10563; EC 3.2.2.23, 4.2.99.18]
  mutM2 (FIU81_16620): Formamidopyrimidine-DNA glycosylase [K10563; EC 3.2.2.23, 4.2.99.18]
  alkA (FIU81_10985): DNA-3-methyladenine glycosylase 2 [K01247; EC 3.2.2.21]
  tag (FIU81_14095): DNA-3-methyladenine glycosylase 1 [K01246; EC 3.2.2.20]
  FIU81_12135: Uracil DNA glycosylase superfamily protein [K21929; EC 3.2.2.27]
  FIU81_15110: Uracil DNA glycosylase superfamily protein [K21929; EC 3.2.2.27]
  xthA1 (FIU81_09780): Exodeoxyribonuclease III [K01142; EC 3.1.11.2]
  xthA2 (FIU81_14675): Exodeoxyribonuclease III [K01142; EC 3.1.11.2]
  polA (FIU81_02235): DNA polymerase I [K02335; EC 2.7.7.7]
  recJ (FIU81_05155): Single-stranded-DNA-specific exonuclease RecJ [K07462; EC 3.1.-.-]
  ligA (FIU81_09355): DNA ligase [K01972; EC 6.5.1.2]

The pathway described above: Base excision repair - Palleronia sp. THAF1
KEGG pathway maru03410
Class: Genetic Information Processing > Replication and repair
